A KEGG organism pathway
Organism: Acinetobacter sp. LUNF3 (Prokaryotes > Bacteria > other Gammaproteobacteria > Acinetobacter)
Projected from a reference pathway through KEGG orthologs, so not all of it need apply to this organism.
Only part of this genome's gene assignments is listed here.

## Reaction sequence 1 (genes listed for only part of it)
1) Acetyl-[acyl-carrier protein] + Malonyl-[acyl-carrier protein] => Acetoacetyl-[acp]. Reaction R04355.
2) Acetoacetyl-[acp] <=> (3R)-3-Hydroxybutanoyl-[acyl-carrier protein]. Reaction R04533.
3) (3R)-3-Hydroxybutanoyl-[acyl-carrier protein] <=> But-2-enoyl-[acyl-carrier protein]. (3R)-3-Hydroxybutanoyl-[acyl-carrier protein] <=> But-2-enoyl-[acyl-carrier protein] + H2O (R04428, EC 4.2.1.59). Catalysed by 3-hydroxyacyl-[acyl-carrier-protein] dehydratase: fabZ (MN200_09745).
4) But-2-enoyl-[acyl-carrier protein] <=> Butyryl-[acp]. Butyryl-[acp] + NAD+ <=> But-2-enoyl-[acyl-carrier protein] + NADH + H+ (R04429, EC 1.3.1.9). Catalysed by enoyl-[acyl-carrier protein] reductase I: MN200_13650. Alternatively: Butyryl-[acp] + NADP+ <=> But-2-enoyl-[acyl-carrier protein] + NADPH + H+ (R04430, EC 1.3.1.10). Catalysed by enoyl-[acyl-carrier protein] reductase I: MN200_13650.
5) Butyryl-[acp] + Malonyl-[acyl-carrier protein] => 3-Oxohexanoyl-[acp]. Reaction R04952.
6) 3-Oxohexanoyl-[acp] <=> (3R)-3-Hydroxyhexanoyl-[acyl-carrier protein]. Reaction R04953.
7) (3R)-3-Hydroxyhexanoyl-[acyl-carrier protein] <=> trans-Hex-2-enoyl-[acp]. (3R)-3-Hydroxyhexanoyl-[acyl-carrier protein] <=> trans-Hex-2-enoyl-[acp] + H2O (R04954, EC 4.2.1.59). Catalysed by 3-hydroxyacyl-[acyl-carrier-protein] dehydratase: fabZ.
8) trans-Hex-2-enoyl-[acp] <=> Hexanoyl-[acp]. Hexanoyl-[acp] + NAD+ <=> trans-Hex-2-enoyl-[acp] + NADH + H+ (R04955, EC 1.3.1.9). Catalysed by enoyl-[acyl-carrier protein] reductase I: MN200_13650. Alternatively: Hexanoyl-[acp] + NADP+ <=> trans-Hex-2-enoyl-[acp] + NADPH + H+ (R04956, EC 1.3.1.10). Catalysed by enoyl-[acyl-carrier protein] reductase I: MN200_13650.
9) Hexanoyl-[acp] + Malonyl-[acyl-carrier protein] => 3-Oxooctanoyl-[acp]. Reaction R04957.
10) 3-Oxooctanoyl-[acp] <=> (3R)-3-Hydroxyoctanoyl-[acyl-carrier protein]. Reaction R04536.
11) (3R)-3-Hydroxyoctanoyl-[acyl-carrier protein] <=> trans-Oct-2-enoyl-[acp]. (3R)-3-Hydroxyoctanoyl-[acyl-carrier protein] <=> trans-Oct-2-enoyl-[acp] + H2O (R04537, EC 4.2.1.59). Catalysed by 3-hydroxyacyl-[acyl-carrier-protein] dehydratase: fabZ.
12) trans-Oct-2-enoyl-[acp] <=> Octanoyl-[acp]. Octanoyl-[acp] + NAD+ <=> trans-Oct-2-enoyl-[acp] + NADH + H+ (R04958, EC 1.3.1.9). Catalysed by enoyl-[acyl-carrier protein] reductase I: MN200_13650. Alternatively: Octanoyl-[acp] + NADP+ <=> trans-Oct-2-enoyl-[acp] + NADPH + H+ (R04959, EC 1.3.1.10). Catalysed by enoyl-[acyl-carrier protein] reductase I: MN200_13650.
13) Octanoyl-[acp] + Malonyl-[acyl-carrier protein] => 3-Oxodecanoyl-[acp]. Reaction R04960.
14) 3-Oxodecanoyl-[acp] <=> (3R)-3-Hydroxydecanoyl-[acyl-carrier protein]. Reaction R04534.
15) (3R)-3-Hydroxydecanoyl-[acyl-carrier protein] <=> trans-Dec-2-enoyl-[acp]. (3R)-3-Hydroxydecanoyl-[acyl-carrier protein] <=> trans-Dec-2-enoyl-[acp] + H2O (R04535, EC 4.2.1.59). Catalysed by 3-hydroxyacyl-[acyl-carrier-protein] dehydratase: fabZ.
16) trans-Dec-2-enoyl-[acp] <=> Decanoyl-[acp]. Decanoyl-[acp] + NAD+ <=> trans-Dec-2-enoyl-[acp] + NADH + H+ (R04961, EC 1.3.1.9). Catalysed by enoyl-[acyl-carrier protein] reductase I: MN200_13650. Alternatively: Decanoyl-[acp] + NADP+ <=> trans-Dec-2-enoyl-[acp] + NADPH + H+ (R04962, EC 1.3.1.10). Catalysed by enoyl-[acyl-carrier protein] reductase I: MN200_13650.
17) Decanoyl-[acp] + Malonyl-[acyl-carrier protein] => 3-Oxododecanoyl-[acp]. Reaction R04963.
18) 3-Oxododecanoyl-[acp] <=> (3R)-3-Hydroxydodecanoyl-[acyl-carrier protein]. Reaction R04964.
19) (3R)-3-Hydroxydodecanoyl-[acyl-carrier protein] <=> trans-Dodec-2-enoyl-[acp]. (3R)-3-Hydroxydodecanoyl-[acyl-carrier protein] <=> trans-Dodec-2-enoyl-[acp] + H2O (R04965, EC 4.2.1.59). Catalysed by 3-hydroxyacyl-[acyl-carrier-protein] dehydratase: fabZ.
20) trans-Dodec-2-enoyl-[acp] <=> Dodecanoyl-[acyl-carrier protein]. Dodecanoyl-[acyl-carrier protein] + NAD+ <=> trans-Dodec-2-enoyl-[acp] + NADH + H+ (R04724, EC 1.3.1.9). Catalysed by enoyl-[acyl-carrier protein] reductase I: MN200_13650. Alternatively: Dodecanoyl-[acyl-carrier protein] + NADP+ <=> trans-Dodec-2-enoyl-[acp] + NADPH + H+ (R04725, EC 1.3.1.10). Catalysed by enoyl-[acyl-carrier protein] reductase I: MN200_13650.
21) Dodecanoyl-[acyl-carrier protein] + Malonyl-[acyl-carrier protein] => 3-Oxotetradecanoyl-[acp]. Reaction R04726.
22) 3-Oxotetradecanoyl-[acp] <=> (3R)-3-Hydroxytetradecanoyl-[acyl-carrier protein]. Reaction R04566.
23) (3R)-3-Hydroxytetradecanoyl-[acyl-carrier protein] <=> trans-Tetradec-2-enoyl-[acp]. (3R)-3-Hydroxytetradecanoyl-[acyl-carrier protein] <=> trans-Tetradec-2-enoyl-[acp] + H2O (R04568, EC 4.2.1.59). Catalysed by 3-hydroxyacyl-[acyl-carrier-protein] dehydratase: fabZ.
24) trans-Tetradec-2-enoyl-[acp] <=> Tetradecanoyl-[acp]. Tetradecanoyl-[acp] + NAD+ <=> trans-Tetradec-2-enoyl-[acp] + NADH + H+ (R04966, EC 1.3.1.9). Catalysed by enoyl-[acyl-carrier protein] reductase I: MN200_13650. Alternatively: Tetradecanoyl-[acp] + NADP+ <=> trans-Tetradec-2-enoyl-[acp] + NADPH + H+ (R04967, EC 1.3.1.10). Catalysed by enoyl-[acyl-carrier protein] reductase I: MN200_13650.
25) Tetradecanoyl-[acp] + Malonyl-[acyl-carrier protein] => 3-Oxohexadecanoyl-[acp]. Reaction R04968.
26) 3-Oxohexadecanoyl-[acp] <=> (3R)-3-Hydroxypalmitoyl-[acyl-carrier protein]. Reaction R04543.
27) (3R)-3-Hydroxypalmitoyl-[acyl-carrier protein] <=> trans-Hexadec-2-enoyl-[acp]. (3R)-3-Hydroxypalmitoyl-[acyl-carrier protein] <=> trans-Hexadec-2-enoyl-[acp] + H2O (R04544, EC 4.2.1.59). Catalysed by 3-hydroxyacyl-[acyl-carrier-protein] dehydratase: fabZ.
28) trans-Hexadec-2-enoyl-[acp] <=> Hexadecanoyl-[acp]. Hexadecanoyl-[acp] + NAD+ <=> trans-Hexadec-2-enoyl-[acp] + NADH + H+ (R04969, EC 1.3.1.9). Catalysed by enoyl-[acyl-carrier protein] reductase I: MN200_13650. Alternatively: Hexadecanoyl-[acp] + NADP+ <=> trans-Hexadec-2-enoyl-[acp] + NADPH + H+ (R04970, EC 1.3.1.10). Catalysed by enoyl-[acyl-carrier protein] reductase I: MN200_13650.

## Further reactions
Acetyl-CoA <=> Malonyl-CoA. ATP + Acetyl-CoA + HCO3- <=> ADP + Orthophosphate + Malonyl-CoA (R00742, EC 6.4.1.2). Catalysed by acetyl-CoA carboxylase, biotin carboxylase subunit: accC (MN200_08525); acetyl-CoA carboxylase carboxyl transferase subunit beta: accD (MN200_13265); acetyl-CoA carboxylase biotin carboxyl carrier protein: accB (MN200_08520).
Malonyl-CoA => Malonyl-[acyl-carrier protein]. Malonyl-CoA + Acyl-carrier protein <=> CoA + Malonyl-[acyl-carrier protein] (R01626, EC 2.3.1.39). Catalysed by [acyl-carrier-protein] S-malonyltransferase: fabD (MN200_12545).
(3R)-3-Hydroxyacyl-[acyl-carrier protein] <=> trans-2,3-Dehydroacyl-[acyl-carrier protein]. (3R)-3-Hydroxyacyl-[acyl-carrier protein] <=> trans-2,3-Dehydroacyl-[acyl-carrier protein] + H2O (R10208, EC 4.2.1.59). Catalysed by 3-hydroxyacyl-[acyl-carrier-protein] dehydratase: fabZ.
trans-2,3-Dehydroacyl-[acyl-carrier protein] <=> Acyl-[acyl-carrier protein]. Acyl-[acyl-carrier protein] + NAD+ <=> trans-2,3-Dehydroacyl-[acyl-carrier protein] + NADH + H+ (R01403, EC 1.3.1.9). Catalysed by enoyl-[acyl-carrier protein] reductase I: MN200_13650.
trans-2,3-Dehydroacyl-[acyl-carrier protein] <=> Acyl-[acyl-carrier protein]. Acyl-[acyl-carrier protein] + NADP+ <=> trans-2,3-Dehydroacyl-[acyl-carrier protein] + NADPH + H+ (R01404, EC 1.3.1.10). Catalysed by enoyl-[acyl-carrier protein] reductase I: MN200_13650.
(3R)-3-Hydroxyoctadecanoyl-[acyl-carrier protein] <=> (2E)-Octadecenoyl-[acp]. (3R)-3-Hydroxyoctadecanoyl-[acyl-carrier protein] <=> (2E)-Octadecenoyl-[acp] + H2O (R07764, EC 2.3.1.-, 4.2.1.-). Catalysed by 3-hydroxyacyl-[acyl-carrier-protein] dehydratase: fabZ.
(2E)-Octadecenoyl-[acp] <=> Octadecanoyl-[acyl-carrier protein]. (2E)-Octadecenoyl-[acp] + NADH + H+ <=> Octadecanoyl-[acyl-carrier protein] + NAD+ (R07765, EC 1.3.1.9). Catalysed by enoyl-[acyl-carrier protein] reductase I: MN200_13650.

This pathway is Fatty acid biosynthesis - Acinetobacter sp. LUNF3.
KEGG pathway acif00061
Class: Metabolism > Lipid metabolism

## Modules complete in this genome
Fatty acid biosynthesis, elongation (M00083)
